Cardiolipin Biosynthesis CL(i-15:0/i-20:0/i-24:0/a-25:0) (PW615703)

Organism: Bos taurus
Category: Metabolic
Propagated by homology from PW502811

Description
Cardiolipin (CL) is an important component of the inner mitochondrial membrane where it constitutes about 20% of the total lipid composition. It is essential for the optimal function of numerous enzymes that are involved in mitochondrial energy metabolism (Wikipedia). Cardiolipin biosynthesis occurs mainly in the mitochondria, but there also exists an alternative synthesis route for CDP-diacylglycerol that takes place in the endoplasmic reticulum. This second route may supplement this pathway. All membrane-localized enzymes are coloured dark green in the image. First, dihydroxyacetone phosphate (or glycerone phosphate) from glycolysis is used by the cytosolic enzyme glycerol-3-phosphate dehydrogenase [NAD(+)] to synthesize sn-glycerol 3-phosphate. Second, the mitochondrial outer membrane enzyme glycerol-3-phosphate acyltransferase esterifies an acyl-group to the sn-1 position of sn-glycerol 3-phosphate to form 1-acyl-sn-glycerol 3-phosphate (lysophosphatidic acid or LPA). Third, the enzyme 1-acyl-sn-glycerol-3-phosphate acyltransferase converts LPA into phosphatidic acid (PA or 1,2-diacyl-sn-glycerol 3-phosphate) by esterifying an acyl-group to the sn-2 position of the glycerol backbone. PA is then transferred to the inner mitochondrial membrane to continue cardiolipin synthesis. Fourth, magnesium-dependent phosphatidate cytidylyltransferase catalyzes the conversion of PA into CDP-diacylglycerol. Fifth, CDP-diacylglycerol--glycerol-3-phosphate 3-phosphatidyltransferase synthesizes phosphatidylglycerophosphate (PGP). Sixth, phosphatidylglycerophosphatase and protein-tyrosine phosphatase dephosphorylates PGP to form phosphatidylglycerol (PG). Last, cardiolipin synthase catalyzes the synthesis of cardiolipin by transferring a phosphatidyl group from a second CDP-diacylglycerol to PG. It requires a divalent metal cation cofactor.

Proteins
Glycerol-3-phosphate dehydrogenase [NAD(+)], cytoplasmic (GPD1, Q5EA88); Glycerol-3-phosphate dehydrogenase [NAD(+)], cytoplasmic (GPD1, Q2HJE6); Phosphatidate cytidylyltransferase 2 (CDS2, A0JNC1); CDP-diacylglycerol--glycerol-3-phosphate 3-phosphatidyltransferase, mitochondrial (PGS1, Q2KJ28); Glycerol-3-phosphate acyltransferase; 1-Acyl-sn-glycerol-3-phosphate acyltransferase epsilon; Phosphatidylglycerophosphatase and protein-tyrosine phosphatase 1; Cardiolipin synthase

Genes in the diagram
GPAM, AGPAT4, PTPMT1, CRLS1

Metabolites
CDP-DG(i-15:0/i-20:0); CDP-DG(i-24:0/a-25:0); Coenzyme A; Cytidine monophosphate; Cytidine triphosphate; Dihydroxyacetone phosphate; Glycerol 3-phosphate; Hydrogen Ion; Isoeicosanoyl-CoA; Isopentadecanoyl-CoA; LysoPA(i-15:0/0:0); NAD; NADH; PG(16:0/16:0); Phosphate; Pyrophosphate; Water

Reactions among these elements
1. Dihydroxyacetone phosphate + NADH => Glycerol 3-phosphate + NAD; enzyme: Glycerol-3-phosphate dehydrogenase [NAD(+)], cytoplasmic (GPD1)
2. Isopentadecanoyl-CoA + Glycerol 3-phosphate => Coenzyme A + LysoPA(i-15:0/0:0); enzyme: Glycerol-3-phosphate acyltransferase